# Cardiolipin Biosynthesis CL(18:1(9Z)/20:5(5Z,8Z,11Z,14Z,17Z)/22:5(4Z,7Z,10Z,13Z,16Z)/20:5(5Z,8Z,11Z,14Z,17Z)) (SMP0215879, PW217572)

Organism: Homo sapiens
Category: Metabolite Pathway / Metabolic

## Description
Cardiolipin (CL) is an important component of the inner mitochondrial membrane where it constitutes about 20% of the total lipid composition. It is essential for the optimal function of numerous enzymes that are involved in mitochondrial energy metabolism (Wikipedia). Cardiolipin biosynthesis occurs mainly in the mitochondria, but there also exists an alternative synthesis route for CDP-diacylglycerol that takes place in the endoplasmic reticulum. This second route may supplement this pathway. All membrane-localized enzymes are coloured dark green in the image. First, dihydroxyacetone phosphate (or glycerone phosphate) from glycolysis is used by the cytosolic enzyme glycerol-3-phosphate dehydrogenase [NAD(+)] to synthesize sn-glycerol 3-phosphate. Second, the mitochondrial outer membrane enzyme glycerol-3-phosphate acyltransferase esterifies an acyl-group to the sn-1 position of sn-glycerol 3-phosphate to form 1-acyl-sn-glycerol 3-phosphate (lysophosphatidic acid or LPA). Third, the enzyme 1-acyl-sn-glycerol-3-phosphate acyltransferase converts LPA into phosphatidic acid (PA or 1,2-diacyl-sn-glycerol 3-phosphate) by esterifying an acyl-group to the sn-2 position of the glycerol backbone. PA is then transferred to the inner mitochondrial membrane to continue cardiolipin synthesis. Fourth, magnesium-dependent phosphatidate cytidylyltransferase catalyzes the conversion of PA into CDP-diacylglycerol. Fifth, CDP-diacylglycerol--glycerol-3-phosphate 3-phosphatidyltransferase synthesizes phosphatidylglycerophosphate (PGP). Sixth, phosphatidylglycerophosphatase and protein-tyrosine phosphatase dephosphorylates PGP to form phosphatidylglycerol (PG). Last, cardiolipin synthase catalyzes the synthesis of cardiolipin by transferring a phosphatidyl group from a second CDP-diacylglycerol to PG. It requires a divalent metal cation cofactor.

## Reactions among these elements
1. Dihydroxyacetone phosphate + NADH => Glycerol 3-phosphate + NAD; enzyme: Glycerol-3-phosphate dehydrogenase [NAD(+)], cytoplasmic (GPD1)
2. CDP-DG(18:1(9Z)/20:5(5Z,8Z,11Z,14Z,17Z)) + Glycerol 3-phosphate => PGP(18:1(9Z)/20:5(5Z,8Z,11Z,14Z,17Z)) + Cytidine monophosphate; enzyme: CDP-diacylglycerol--glycerol-3-phosphate 3-phosphatidyltransferase, mitochondrial
3. Oleoyl-CoA + Glycerol 3-phosphate => Coenzyme A + LysoPA(18:1(9Z)/0:0); enzyme: Glycerol-3-phosphate acyltransferase (GPAM), glycerol-3-phosphate acyltransferase
4. LysoPA(18:1(9Z)/0:0) + Eicosapentaenoyl-CoA => Coenzyme A + PA(18:1(9Z)/20:5(5Z,8Z,11Z,14Z,17Z)); enzyme: 1-Acyl-sn-glycerol-3-phosphate acyltransferase epsilon

## Proteins
Glycerol-3-phosphate dehydrogenase [NAD(+)], cytoplasmic (GPD1, P21695); 1-Acyl-sn-glycerol-3-phosphate acyltransferase epsilon (AGPAT5, Q9NUQ2); Phosphatidate cytidylyltransferase 2 (CDS2, O95674); CDP-diacylglycerol--glycerol-3-phosphate 3-phosphatidyltransferase, mitochondrial (PGS1, Q32NB8); Phosphatidylglycerophosphatase and protein-tyrosine phosphatase 1 (PTPMT1, Q8WUK0); Cardiolipin synthase (CRLS1, Q9UJA2); Glycerol-3-phosphate acyltransferase

## Genes in the diagram
GPAM

## Metabolites
CDP-DG(18:1(9Z)/20:5(5Z,8Z,11Z,14Z,17Z)); Coenzyme A; Cytidine monophosphate; Cytidine triphosphate; Dihydroxyacetone phosphate; Eicosapentaenoyl-CoA; Glycerol 3-phosphate; Hydrogen Ion; LysoPA(18:1(9Z)/0:0); NAD; NADH; Oleoyl-CoA; PA(18:1(9Z)/20:5(5Z,8Z,11Z,14Z,17Z)); PG(16:0/16:0); PGP(18:1(9Z)/20:5(5Z,8Z,11Z,14Z,17Z)); Phosphate; Pyrophosphate; Water

## References
PMID 16678169, PMID 21173190, PMID 22409430, PMID 18238778, PMID 16460752, PMID 24549054, PMID 7772607, PMID 14702039, PMID 17974005